Pathway: Thiamine metabolism - Listeria ivanovii subsp. ivanovii WSLC 3010
KEGG pathway lii00730
Organism: Listeria ivanovii subsp. ivanovii WSLC 3010 (Prokaryotes > Bacteria > Bacilli > Listeria)
Projected from a reference pathway through KEGG orthologs, so not all of it need apply to this organism.
Class: Metabolism > Metabolism of cofactors and vitamins

Reactions
- Adenylyl-[sulfur-carrier protein] => Thiocarboxy-[sulfur-carrier protein]. [Enzyme]-S-sulfanylcysteine + Adenylyl-[sulfur-carrier protein] + Reduced acceptor <=> AMP + Thiocarboxy-[sulfur-carrier protein] + [Enzyme]-cysteine + Acceptor (R07461, EC 2.8.1.4). Catalysed by tRNA uracil 4-sulfurtransferase: JL52_08110.
- Thiamin monophosphate => Thiamine. Thiamin monophosphate + H2O <=> Thiamine + Orthophosphate (R02135, EC 3.1.3.100). Catalysed by ribosome biogenesis GTPase / thiamine phosphate phosphatase: JL52_06770, JL52_09485.
- Thiamine => Thiamin diphosphate. ATP + Thiamine <=> AMP + Thiamin diphosphate (R00619, EC 2.7.6.2). Catalysed by thiamine pyrophosphokinase: JL52_09475.
- Thiamin diphosphate => Thiamin monophosphate. Thiamin diphosphate + H2O <=> Thiamin monophosphate + Orthophosphate (R00615, EC 3.6.1.-). Catalysed by ribosome biogenesis GTPase / thiamine phosphate phosphatase: JL52_06770, JL52_09485.
- Thiamin diphosphate => Thiamin triphosphate. Thiamin diphosphate + ADP <=> Thiamin triphosphate + AMP (R11319, EC 2.7.4.3). Catalysed by adenylate kinase: JL52_13315.
- D-Glyceraldehyde 3-phosphate + Pyruvate => 1-Deoxy-D-xylulose 5-phosphate. Pyruvate + D-Glyceraldehyde 3-phosphate <=> 1-Deoxy-D-xylulose 5-phosphate + CO2 (R05636, EC 2.2.1.7). Catalysed by 1-deoxy-D-xylulose-5-phosphate synthase: JL52_06935.
- [Enzyme]-cysteine + L-Cysteine => [Enzyme]-S-sulfanylcysteine. [Enzyme]-cysteine + L-Cysteine <=> [Enzyme]-S-sulfanylcysteine + L-Alanine (R07460, EC 2.8.1.7). Catalysed by cysteine desulfurase: JL52_07705, JL52_08115, JL52_10530.
